The Consensus Genome-Scale Metabolic Model of Yeast (hongzhonglu/digital_cell_course): Glutathione metabolism
Organism: Saccharomyces cerevisiae S288C
13 reactions and 20 genes.

- 2 glutathione + hydrogen peroxide => glutathione disulfide + 2 H2O in the mitochondrion. glutathione peroxidase, mitochondria, encoded by GRX5. PMID 12138088. rxnDirection curated (PR #227)
- H+ + hydrogen peroxide + TRX1 => 2 H2O + TRX1 disulphide in the peroxisome. hydrogen peroxide reductase (thioredoxin) (EC 1.11.1.15), encoded by (TRX2 and AHP1) or (TRX1 and AHP1). PMID 14640681. MetaNetX ID curated (PR #220) | model.S(608,437) curated (PR #222)
- H+ + hydrogen peroxide + TRX1 => 2 H2O + TRX1 disulphide in the nucleus. thioredoxin (EC 1.11.1.15), encoded by (TRX2 and DOT5) or (DOT5 and TRX1). PMID 12730197. MetaNetX ID curated (PR #220) | model.S(607,795) curated (PR #222)
- NADPH + TRX1 disulphide => NADP(+) + TRX1 in the cytoplasm. thioredoxin reductase (NADPH) (EC 1.8.1.9), encoded by (TRR1 and TRX2) or (TRR1 and TRX1) or TRR1. alternative MetaNetX ID MNXR137353 (PR #220) | model.S(601,796) curated (PR #222)
- glutathione + RX <=> HX + R-S-glutathione in the mitochondrion. Glutathione S-transferase 1 (EC 2.5.1.18) (GST-I), encoded by GTT2. added after new annotation (PR #142) | MetaNetX ID curated (PR #220)
- H2O + R-S-Cysteinylglycine <=> L-glycine + S-Substituted L-cysteine in the cytoplasm. Cys-Gly metallodipeptidase DUG1 (EC 3.4.13.-) (Deficient in utilization of glutathione protein 1) (GSH degradosomal complex subunit DUG1), encoded by DUG1. added after new annotation (PR #142)
- ATP + L-gamma-glutamyl-L-cysteine + L-glycine => ADP + glutathione + H+ + phosphate in the cytoplasm. glutathione synthetase (EC 6.3.2.3), encoded by GSH2.
- 2 glutathione + hydrogen peroxide => glutathione disulfide + 2 H2O in the cytoplasm. glutathione peridoxase (EC 1.11.1.15, 1.11.1.9), encoded by URE2 or GPX2 or GRX1 or GRX2 or HYR1 or GPX1. rxnDirection curated (PR #227)
- 2 glutathione + dehydroascorbate <=> glutathione disulfide + ascorbate in the cytoplasm. glutathione:dehydroascorbate oxidoreductase (EC 2.5.1.18, 1.8.5.1), encoded by ECM4. added after new annotation (PR #142) | MetaNetX ID curated (PR #220)
- glutathione => L-cysteinylglycine + 5-oxo-L-proline in the cytoplasm. Glutathione-specific gamma-glutamylcyclotransferase (Gamma-GCG) (EC 4.3.2.-), encoded by GCG1. added after new annotation (PR #142)
- H2O + L-cysteinylglycine <=> L-cysteine + L-glycine in the cytoplasm. L-cysteinylglycine dipeptidase (EC 3.4.13.-), encoded by DUG1. added after new annotation (PR #142)
- glutathione + RX <=> HX + R-S-glutathione in the cytoplasm. Glutathione S-transferase 1 (EC 2.5.1.18) (GST-I), encoded by GTO3 or ECM4. added after new annotation (PR #142) | MetaNetX ID curated (PR #220)
- S-adenosylmethioninamine + cadaverine => 5'-S-methyl-5'-thioadenosine + H+ + aminopropylcadaverine in the cytoplasm. S-adenosylmethioninamine:cadaverine 3-aminopropyltransferase (EC 2.5.1.16), encoded by SPE3 or SPE4. New rxns from databases curation (PR #304)

Genes: URE2, GPX2, GRX1, GRX2, HYR1, GPX1, GRX5, GSH2, TRX2, AHP1, TRX1, DOT5, TRR1, GCG1, GTO3, ECM4, GTT2, DUG1, SPE3, SPE4